AAA044D11_SEED_model (celawson87/reverseEcology): Methane metabolism
Organism: an organism or community that the file does not name
3 reactions and 3 genes.
The model file names no subsystems; reactions are grouped by the subsystem or pathway that their identifiers have in BiGG, VMH, KEGG or MetaCyc, so a group may be only a fragment of its pathway.

reaction | equation | compartment | EC | gene rule | PMID
D-Fructose-1,6-bisphosphate D-glyceraldehyde-3-phosphate-lyase | D-fructose-1,6-bisphosphate <=> Glyceraldehyde3-phosphate + Glycerone-phosphate | cytosol_0 | 4.1.2.13 | AAA044D11_CDS_742 | -
ATP:D-fructose-6-phosphate 1-phosphotransferase | ATP + D-fructose-6-phosphate <=> ADP + D-fructose-1,6-bisphosphate | cytosol_0 | 2.7.1.11 | AAA044D11_CDS_572 | -
D-Fructose-1,6-bisphosphate 1-phosphohydrolase | H2O + D-fructose-1,6-bisphosphate => H+ + D-fructose-6-phosphate + Phosphate | cytosol_0 | 3.1.3.11 | AAA044D11_CDS_922 | -

Genes: AAA044D11_CDS_742, AAA044D11_CDS_572, AAA044D11_CDS_922